Leukotriene metabolism in Homo sapiens (part 5 of 5)
Subsystem of ecModel (SysBioChalmers/EnzymeConstrained_humanModels), a genome-scale metabolic model of Homo sapiens. It holds 938 reactions and 120 genes.

770. (arm) (arm_HMR_1171)
   3-oxo-10(R)-hydroxy-octadeca-(6E,8E,12Z)-trienoyl-CoA + H2O -> pmet_HMR_1171  (peroxisome)
   Genes: ACOT7 or ACOT2

771. (No1) (HMR_1171No1)
   8.4175e-07 prot_O00154 [extracellular] + pmet_HMR_1171 [peroxisome] -> 3-oxo-10(R)-hydroxy-octadeca-(6E,8E,12Z)-trienoate [peroxisome] + CoA [peroxisome] + H+ [peroxisome]
   Genes: ACOT7

772. (No2) (HMR_1171No2)
   8.4175e-07 prot_P49753 [extracellular] + pmet_HMR_1171 [peroxisome] -> 3-oxo-10(R)-hydroxy-octadeca-(6E,8E,12Z)-trienoate [peroxisome] + CoA [peroxisome] + H+ [peroxisome]
   Genes: ACOT2

773. (No2) (HMR_1162No2)
   12.8601 prot_Q15067 [extracellular] + pmet_HMR_1162 [peroxisome] -> 5-oxo-12(R)-hydroxy-eicosa-(2E,8E,10E,14Z)-tetraenoyl-CoA [peroxisome] + H2O2 [peroxisome]
   Genes: ACOX1

774. (reversible) (No2) (HMR_1160_REVNo2)
   0.0095785 prot_O95573 [extracellular] + pmet_HMR_1160_REV [peroxisome] -> 5-oxo-12(R)-hydroxy-eicosa-(8E,10E,14Z)-trienoyl-CoA [peroxisome] + AMP [peroxisome] + PPi [peroxisome]
   Genes: ACSL3

775. (reversible) (No3) (HMR_1160_REVNo3)
   0.0095785 prot_P33121 [extracellular] + pmet_HMR_1160_REV [peroxisome] -> 5-oxo-12(R)-hydroxy-eicosa-(8E,10E,14Z)-trienoyl-CoA [peroxisome] + AMP [peroxisome] + PPi [peroxisome]
   Genes: ACSL1

776. (reversible) (No2) (HMR_1156_REVNo2)
   2.2694e-06 prot_P04798 [extracellular] + pmet_HMR_1156_REV [peroxisome] -> 6,7-dihydro-5-oxo-LTB4 [peroxisome] + H+ [peroxisome] + NADPH [peroxisome]
   Genes: CYP1A1

777. (reversible) (No3) (HMR_1156_REVNo3)
   2.2694e-06 prot_Q7Z449 [extracellular] + pmet_HMR_1156_REV [peroxisome] -> 6,7-dihydro-5-oxo-LTB4 [peroxisome] + H+ [peroxisome] + NADPH [peroxisome]
   Genes: CYP2U1

778. (reversible) (No4) (HMR_1156_REVNo4)
   2.2694e-06 prot_Q96SQ9 [extracellular] + pmet_HMR_1156_REV [peroxisome] -> 6,7-dihydro-5-oxo-LTB4 [peroxisome] + H+ [peroxisome] + NADPH [peroxisome]
   Genes: CYP2S1

779. (No2) (HMR_1156No2)
   2.1786e-05 prot_P04798 [extracellular] + pmet_HMR_1156 [peroxisome] -> 6,7-dihydro-LTB4 [peroxisome] + NADP+ [peroxisome]
   Genes: CYP1A1

780. (No3) (HMR_1156No3)
   2.1786e-05 prot_Q7Z449 [extracellular] + pmet_HMR_1156 [peroxisome] -> 6,7-dihydro-LTB4 [peroxisome] + NADP+ [peroxisome]
   Genes: CYP2U1

781. (No4) (HMR_1156No4)
   2.1786e-05 prot_Q96SQ9 [extracellular] + pmet_HMR_1156 [peroxisome] -> 6,7-dihydro-LTB4 [peroxisome] + NADP+ [peroxisome]
   Genes: CYP2S1

782. (No2) (HMR_1152No2)
   2.1786e-05 prot_P04798 [extracellular] + pmet_HMR_1152 [peroxisome] -> 6,7-dihydro-5-oxo-LTB4 [peroxisome] + NADP+ [peroxisome]
   Genes: CYP1A1

783. (No3) (HMR_1152No3)
   2.1786e-05 prot_Q7Z449 [extracellular] + pmet_HMR_1152 [peroxisome] -> 6,7-dihydro-5-oxo-LTB4 [peroxisome] + NADP+ [peroxisome]
   Genes: CYP2U1

784. (No4) (HMR_1152No4)
   2.1786e-05 prot_Q96SQ9 [extracellular] + pmet_HMR_1152 [peroxisome] -> 6,7-dihydro-5-oxo-LTB4 [peroxisome] + NADP+ [peroxisome]
   Genes: CYP2S1

785. (reversible) (No2) (HMR_1148_REVNo2)
   1.1431e-06 prot_P16152 [extracellular] + pmet_HMR_1148_REV [peroxisome] -> 5-oxo-6-trans-LTB4 [peroxisome] + H+ [peroxisome] + NADPH [peroxisome]
   Genes: CBR1

786. (reversible) (No3) (HMR_1148_REVNo3)
   1.1431e-06 prot_O75828 [extracellular] + pmet_HMR_1148_REV [peroxisome] -> 5-oxo-6-trans-LTB4 [peroxisome] + H+ [peroxisome] + NADPH [peroxisome]
   Genes: CBR3

787. (No2) (HMR_1148No2)
   1.5518e-06 prot_P16152 [extracellular] + pmet_HMR_1148 [peroxisome] -> 6-trans-LTB4 [peroxisome] + NADP+ [peroxisome]
   Genes: CBR1

788. (No3) (HMR_1148No3)
   1.5518e-06 prot_O75828 [extracellular] + pmet_HMR_1148 [peroxisome] -> 6-trans-LTB4 [peroxisome] + NADP+ [peroxisome]
   Genes: CBR3

789. (arm) (arm_HMR_1151)
   5-oxo-6-trans-LTB4 + H+ + NADPH -> pmet_HMR_1151  (endoplasmic reticulum)
   Genes: CYP1B1 or CYP1A1 or CYP2U1 or CYP2S1 or CYP3A7-CYP3A51P

790. (No1) (HMR_1151No1)
   2.1786e-05 prot_Q16678 [extracellular] + pmet_HMR_1151 [endoplasmic reticulum] -> 6,7-dihydro-5-oxo-LTB4 [endoplasmic reticulum] + NADP+ [endoplasmic reticulum]
   Genes: CYP1B1

791. (arm) (arm_HMR_1155)
   6,7-dihydro-5-oxo-LTB4 + H+ + NADPH -> pmet_HMR_1155  (endoplasmic reticulum)
   Genes: CYP1B1 or CYP1A1 or CYP2U1 or CYP2S1 or CYP3A7-CYP3A51P

792. (No1) (HMR_1155No1)
   2.1786e-05 prot_Q16678 [extracellular] + pmet_HMR_1155 [endoplasmic reticulum] -> 6,7-dihydro-LTB4 [endoplasmic reticulum] + NADP+ [endoplasmic reticulum]
   Genes: CYP1B1

793. (reversible) (arm) (arm_HMR_1155_REV)
   6,7-dihydro-LTB4 + NADP+ -> pmet_HMR_1155_REV  (endoplasmic reticulum)
   Genes: CYP1B1 or CYP1A1 or CYP2U1 or CYP2S1 or CYP3A7-CYP3A51P

794. (reversible) (No1) (HMR_1155_REVNo1)
   2.2694e-06 prot_Q16678 [extracellular] + pmet_HMR_1155_REV [endoplasmic reticulum] -> 6,7-dihydro-5-oxo-LTB4 [endoplasmic reticulum] + H+ [endoplasmic reticulum] + NADPH [endoplasmic reticulum]
   Genes: CYP1B1

795. (reversible) (arm) (arm_HMR_1151_REV)
   6,7-dihydro-5-oxo-LTB4 + NADP+ -> pmet_HMR_1151_REV  (endoplasmic reticulum)
   Genes: CYP1B1 or CYP1A1 or CYP2U1 or CYP2S1 or CYP3A7-CYP3A51P

796. (reversible) (No1) (HMR_1151_REVNo1)
   2.2694e-06 prot_Q16678 [extracellular] + pmet_HMR_1151_REV [endoplasmic reticulum] -> 5-oxo-6-trans-LTB4 [endoplasmic reticulum] + H+ [endoplasmic reticulum] + NADPH [endoplasmic reticulum]
   Genes: CYP1B1

797. (reversible) (No2) (HMR_1151_REVNo2)
   2.2694e-06 prot_P04798 [extracellular] + pmet_HMR_1151_REV [endoplasmic reticulum] -> 5-oxo-6-trans-LTB4 [endoplasmic reticulum] + H+ [endoplasmic reticulum] + NADPH [endoplasmic reticulum]
   Genes: CYP1A1

798. (reversible) (No3) (HMR_1151_REVNo3)
   2.2694e-06 prot_Q7Z449 [extracellular] + pmet_HMR_1151_REV [endoplasmic reticulum] -> 5-oxo-6-trans-LTB4 [endoplasmic reticulum] + H+ [endoplasmic reticulum] + NADPH [endoplasmic reticulum]
   Genes: CYP2U1

799. (reversible) (No4) (HMR_1151_REVNo4)
   2.2694e-06 prot_Q96SQ9 [extracellular] + pmet_HMR_1151_REV [endoplasmic reticulum] -> 5-oxo-6-trans-LTB4 [endoplasmic reticulum] + H+ [endoplasmic reticulum] + NADPH [endoplasmic reticulum]
   Genes: CYP2S1

800. (reversible) (arm) (arm_HMR_1159_REV)
   6,7-dihydro-5-oxo-LTB4 + ATP + CoA -> pmet_HMR_1159_REV  (endoplasmic reticulum)
   Genes: ACSL4 or ACSL3 or ACSL1

801. (reversible) (No1) (HMR_1159_REVNo1)
   0.0095785 prot_O60488 [extracellular] + pmet_HMR_1159_REV [endoplasmic reticulum] -> 5-oxo-12(R)-hydroxy-eicosa-(8E,10E,14Z)-trienoyl-CoA [endoplasmic reticulum] + AMP [endoplasmic reticulum] + PPi [endoplasmic reticulum]
   Genes: ACSL4

802. (arm) (arm_HMR_1159)
   5-oxo-12(R)-hydroxy-eicosa-(8E,10E,14Z)-trienoyl-CoA + AMP + PPi -> pmet_HMR_1159  (endoplasmic reticulum)
   Genes: ACSL4 or ACSL3 or ACSL1

803. (No1) (HMR_1159No1)
   0.00023148 prot_O60488 [extracellular] + pmet_HMR_1159 [endoplasmic reticulum] -> 6,7-dihydro-5-oxo-LTB4 [endoplasmic reticulum] + ATP [endoplasmic reticulum] + CoA [endoplasmic reticulum]
   Genes: ACSL4

804. (No2) (HMR_1159No2)
   0.00023148 prot_O95573 [extracellular] + pmet_HMR_1159 [endoplasmic reticulum] -> 6,7-dihydro-5-oxo-LTB4 [endoplasmic reticulum] + ATP [endoplasmic reticulum] + CoA [endoplasmic reticulum]
   Genes: ACSL3

805. (No3) (HMR_1159No3)
   0.00023148 prot_P33121 [extracellular] + pmet_HMR_1159 [endoplasmic reticulum] -> 6,7-dihydro-5-oxo-LTB4 [endoplasmic reticulum] + ATP [endoplasmic reticulum] + CoA [endoplasmic reticulum]
   Genes: ACSL1

806. (reversible) (No2) (HMR_1159_REVNo2)
   0.0095785 prot_O95573 [extracellular] + pmet_HMR_1159_REV [endoplasmic reticulum] -> 5-oxo-12(R)-hydroxy-eicosa-(8E,10E,14Z)-trienoyl-CoA [endoplasmic reticulum] + AMP [endoplasmic reticulum] + PPi [endoplasmic reticulum]
   Genes: ACSL3

807. (reversible) (No3) (HMR_1159_REVNo3)
   0.0095785 prot_P33121 [extracellular] + pmet_HMR_1159_REV [endoplasmic reticulum] -> 5-oxo-12(R)-hydroxy-eicosa-(8E,10E,14Z)-trienoyl-CoA [endoplasmic reticulum] + AMP [endoplasmic reticulum] + PPi [endoplasmic reticulum]
   Genes: ACSL1

808. (reversible) (No2) (HMR_1155_REVNo2)
   2.2694e-06 prot_P04798 [extracellular] + pmet_HMR_1155_REV [endoplasmic reticulum] -> 6,7-dihydro-5-oxo-LTB4 [endoplasmic reticulum] + H+ [endoplasmic reticulum] + NADPH [endoplasmic reticulum]
   Genes: CYP1A1

809. (reversible) (No3) (HMR_1155_REVNo3)
   2.2694e-06 prot_Q7Z449 [extracellular] + pmet_HMR_1155_REV [endoplasmic reticulum] -> 6,7-dihydro-5-oxo-LTB4 [endoplasmic reticulum] + H+ [endoplasmic reticulum] + NADPH [endoplasmic reticulum]
   Genes: CYP2U1

810. (reversible) (No4) (HMR_1155_REVNo4)
   2.2694e-06 prot_Q96SQ9 [extracellular] + pmet_HMR_1155_REV [endoplasmic reticulum] -> 6,7-dihydro-5-oxo-LTB4 [endoplasmic reticulum] + H+ [endoplasmic reticulum] + NADPH [endoplasmic reticulum]
   Genes: CYP2S1

811. (No2) (HMR_1155No2)
   2.1786e-05 prot_P04798 [extracellular] + pmet_HMR_1155 [endoplasmic reticulum] -> 6,7-dihydro-LTB4 [endoplasmic reticulum] + NADP+ [endoplasmic reticulum]
   Genes: CYP1A1

812. (No3) (HMR_1155No3)
   2.1786e-05 prot_Q7Z449 [extracellular] + pmet_HMR_1155 [endoplasmic reticulum] -> 6,7-dihydro-LTB4 [endoplasmic reticulum] + NADP+ [endoplasmic reticulum]
   Genes: CYP2U1

813. (No4) (HMR_1155No4)
   2.1786e-05 prot_Q96SQ9 [extracellular] + pmet_HMR_1155 [endoplasmic reticulum] -> 6,7-dihydro-LTB4 [endoplasmic reticulum] + NADP+ [endoplasmic reticulum]
   Genes: CYP2S1

814. (No2) (HMR_1151No2)
   2.1786e-05 prot_P04798 [extracellular] + pmet_HMR_1151 [endoplasmic reticulum] -> 6,7-dihydro-5-oxo-LTB4 [endoplasmic reticulum] + NADP+ [endoplasmic reticulum]
   Genes: CYP1A1

815. (No3) (HMR_1151No3)
   2.1786e-05 prot_Q7Z449 [extracellular] + pmet_HMR_1151 [endoplasmic reticulum] -> 6,7-dihydro-5-oxo-LTB4 [endoplasmic reticulum] + NADP+ [endoplasmic reticulum]
   Genes: CYP2U1

816. (No4) (HMR_1151No4)
   2.1786e-05 prot_Q96SQ9 [extracellular] + pmet_HMR_1151 [endoplasmic reticulum] -> 6,7-dihydro-5-oxo-LTB4 [endoplasmic reticulum] + NADP+ [endoplasmic reticulum]
   Genes: CYP2S1

817. (arm) (arm_HMR_1190)
   5-oxo-(6E)-12-epi-LTB4 + H+ + NADPH -> pmet_HMR_1190  (cytosol)
   Genes: DHRS4 or CBR1 or CBR3

818. (No1) (HMR_1190No1)
   1.5518e-06 prot_Q9BTZ2 [extracellular] + pmet_HMR_1190 [cytosol] -> 6-trans-12-epi-LTB4 [cytosol] + NADP+ [cytosol]
   Genes: DHRS4

819. (reversible) (arm) (arm_HMR_1190_REV)
   6-trans-12-epi-LTB4 + NADP+ -> pmet_HMR_1190_REV  (cytosol)
   Genes: DHRS4 or CBR1 or CBR3

820. (reversible) (No1) (HMR_1190_REVNo1)
   1.1431e-06 prot_Q9BTZ2 [extracellular] + pmet_HMR_1190_REV [cytosol] -> 5-oxo-(6E)-12-epi-LTB4 [cytosol] + H+ [cytosol] + NADPH [cytosol]
   Genes: DHRS4

821. (arm) (arm_HMR_1193)
   5-oxo-(6E)-12-epi-LTB4 + H+ + NADPH -> pmet_HMR_1193  (cytosol)
   Genes: CYP1B1 or CYP1A1 or CYP2U1 or CYP2S1 or CYP3A7-CYP3A51P

822. (No1) (HMR_1193No1)
   2.1786e-05 prot_Q16678 [extracellular] + pmet_HMR_1193 [cytosol] -> 6,7-dihydro-5-oxo-12-epi-LTB4 [cytosol] + NADP+ [cytosol]
   Genes: CYP1B1

823. (reversible) (arm) (arm_HMR_1193_REV)
   6,7-dihydro-5-oxo-12-epi-LTB4 + NADP+ -> pmet_HMR_1193_REV  (cytosol)
   Genes: CYP1B1 or CYP1A1 or CYP2U1 or CYP2S1 or CYP3A7-CYP3A51P

824. (reversible) (No1) (HMR_1193_REVNo1)
   2.2694e-06 prot_Q16678 [extracellular] + pmet_HMR_1193_REV [cytosol] -> 5-oxo-(6E)-12-epi-LTB4 [cytosol] + H+ [cytosol] + NADPH [cytosol]
   Genes: CYP1B1

825. (reversible) (No2) (HMR_1193_REVNo2)
   2.2694e-06 prot_P04798 [extracellular] + pmet_HMR_1193_REV [cytosol] -> 5-oxo-(6E)-12-epi-LTB4 [cytosol] + H+ [cytosol] + NADPH [cytosol]
   Genes: CYP1A1

826. (reversible) (No3) (HMR_1193_REVNo3)
   2.2694e-06 prot_Q7Z449 [extracellular] + pmet_HMR_1193_REV [cytosol] -> 5-oxo-(6E)-12-epi-LTB4 [cytosol] + H+ [cytosol] + NADPH [cytosol]
   Genes: CYP2U1

827. (reversible) (No4) (HMR_1193_REVNo4)
   2.2694e-06 prot_Q96SQ9 [extracellular] + pmet_HMR_1193_REV [cytosol] -> 5-oxo-(6E)-12-epi-LTB4 [cytosol] + H+ [cytosol] + NADPH [cytosol]
   Genes: CYP2S1

828. (reversible) (arm) (arm_HMR_1200_REV)
   6,7-dihydro-5-oxo-12-epi-LTB4 + ATP + CoA -> pmet_HMR_1200_REV  (cytosol)
   Genes: ACSL4 or ACSL3 or ACSL1

829. (reversible) (No1) (HMR_1200_REVNo1)
   0.0095785 prot_O60488 [extracellular] + pmet_HMR_1200_REV [cytosol] -> 5-oxo-12(S)-hydroxy-eicosa-(8E,10E,14Z)-trienoyl-CoA [cytosol] + AMP [cytosol] + PPi [cytosol]
   Genes: ACSL4

830. (arm) (arm_HMR_1200)
   5-oxo-12(S)-hydroxy-eicosa-(8E,10E,14Z)-trienoyl-CoA + AMP + PPi -> pmet_HMR_1200  (cytosol)
   Genes: ACSL4 or ACSL3 or ACSL1

831. (No1) (HMR_1200No1)
   0.00023148 prot_O60488 [extracellular] + pmet_HMR_1200 [cytosol] -> 6,7-dihydro-5-oxo-12-epi-LTB4 [cytosol] + ATP [cytosol] + CoA [cytosol]
   Genes: ACSL4

832. (No2) (HMR_1200No2)
   0.00023148 prot_O95573 [extracellular] + pmet_HMR_1200 [cytosol] -> 6,7-dihydro-5-oxo-12-epi-LTB4 [cytosol] + ATP [cytosol] + CoA [cytosol]
   Genes: ACSL3

833. (No3) (HMR_1200No3)
   0.00023148 prot_P33121 [extracellular] + pmet_HMR_1200 [cytosol] -> 6,7-dihydro-5-oxo-12-epi-LTB4 [cytosol] + ATP [cytosol] + CoA [cytosol]
   Genes: ACSL1

834. (reversible) (No2) (HMR_1200_REVNo2)
   0.0095785 prot_O95573 [extracellular] + pmet_HMR_1200_REV [cytosol] -> 5-oxo-12(S)-hydroxy-eicosa-(8E,10E,14Z)-trienoyl-CoA [cytosol] + AMP [cytosol] + PPi [cytosol]
   Genes: ACSL3

835. (reversible) (No3) (HMR_1200_REVNo3)
   0.0095785 prot_P33121 [extracellular] + pmet_HMR_1200_REV [cytosol] -> 5-oxo-12(S)-hydroxy-eicosa-(8E,10E,14Z)-trienoyl-CoA [cytosol] + AMP [cytosol] + PPi [cytosol]
   Genes: ACSL1

836. (No2) (HMR_1193No2)
   2.1786e-05 prot_P04798 [extracellular] + pmet_HMR_1193 [cytosol] -> 6,7-dihydro-5-oxo-12-epi-LTB4 [cytosol] + NADP+ [cytosol]
   Genes: CYP1A1

837. (No3) (HMR_1193No3)
   2.1786e-05 prot_Q7Z449 [extracellular] + pmet_HMR_1193 [cytosol] -> 6,7-dihydro-5-oxo-12-epi-LTB4 [cytosol] + NADP+ [cytosol]
   Genes: CYP2U1

838. (No4) (HMR_1193No4)
   2.1786e-05 prot_Q96SQ9 [extracellular] + pmet_HMR_1193 [cytosol] -> 6,7-dihydro-5-oxo-12-epi-LTB4 [cytosol] + NADP+ [cytosol]
   Genes: CYP2S1

839. (reversible) (No2) (HMR_1190_REVNo2)
   1.1431e-06 prot_P16152 [extracellular] + pmet_HMR_1190_REV [cytosol] -> 5-oxo-(6E)-12-epi-LTB4 [cytosol] + H+ [cytosol] + NADPH [cytosol]
   Genes: CBR1

840. (reversible) (No3) (HMR_1190_REVNo3)
   1.1431e-06 prot_O75828 [extracellular] + pmet_HMR_1190_REV [cytosol] -> 5-oxo-(6E)-12-epi-LTB4 [cytosol] + H+ [cytosol] + NADPH [cytosol]
   Genes: CBR3

841. (No2) (HMR_1190No2)
   1.5518e-06 prot_P16152 [extracellular] + pmet_HMR_1190 [cytosol] -> 6-trans-12-epi-LTB4 [cytosol] + NADP+ [cytosol]
   Genes: CBR1

842. (No3) (HMR_1190No3)
   1.5518e-06 prot_O75828 [extracellular] + pmet_HMR_1190 [cytosol] -> 6-trans-12-epi-LTB4 [cytosol] + NADP+ [cytosol]
   Genes: CBR3

843. (arm) (arm_HMR_1191)
   5-oxo-(6E)-12-epi-LTB4 + H+ + NADPH -> pmet_HMR_1191  (mitochondria)
   Genes: DHRS4 or CBR1 or CBR3

844. (No1) (HMR_1191No1)
   1.5518e-06 prot_Q9BTZ2 [extracellular] + pmet_HMR_1191 [mitochondria] -> 6-trans-12-epi-LTB4 [mitochondria] + NADP+ [mitochondria]
   Genes: DHRS4

845. (reversible) (arm) (arm_HMR_1191_REV)
   6-trans-12-epi-LTB4 + NADP+ -> pmet_HMR_1191_REV  (mitochondria)
   Genes: DHRS4 or CBR1 or CBR3

846. (reversible) (No1) (HMR_1191_REVNo1)
   1.1431e-06 prot_Q9BTZ2 [extracellular] + pmet_HMR_1191_REV [mitochondria] -> 5-oxo-(6E)-12-epi-LTB4 [mitochondria] + H+ [mitochondria] + NADPH [mitochondria]
   Genes: DHRS4

847. (arm) (arm_HMR_1194)
   5-oxo-(6E)-12-epi-LTB4 + H+ + NADPH -> pmet_HMR_1194  (mitochondria)
   Genes: CYP1B1 or CYP1A1 or CYP2U1 or CYP2S1 or CYP3A7-CYP3A51P

848. (No1) (HMR_1194No1)
   2.1786e-05 prot_Q16678 [extracellular] + pmet_HMR_1194 [mitochondria] -> 6,7-dihydro-5-oxo-12-epi-LTB4 [mitochondria] + NADP+ [mitochondria]
   Genes: CYP1B1

849. (reversible) (arm) (arm_HMR_1194_REV)
   6,7-dihydro-5-oxo-12-epi-LTB4 + NADP+ -> pmet_HMR_1194_REV  (mitochondria)
   Genes: CYP1B1 or CYP1A1 or CYP2U1 or CYP2S1 or CYP3A7-CYP3A51P

850. (reversible) (No1) (HMR_1194_REVNo1)
   2.2694e-06 prot_Q16678 [extracellular] + pmet_HMR_1194_REV [mitochondria] -> 5-oxo-(6E)-12-epi-LTB4 [mitochondria] + H+ [mitochondria] + NADPH [mitochondria]
   Genes: CYP1B1

851. (reversible) (No2) (HMR_1194_REVNo2)
   2.2694e-06 prot_P04798 [extracellular] + pmet_HMR_1194_REV [mitochondria] -> 5-oxo-(6E)-12-epi-LTB4 [mitochondria] + H+ [mitochondria] + NADPH [mitochondria]
   Genes: CYP1A1

852. (reversible) (No3) (HMR_1194_REVNo3)
   2.2694e-06 prot_Q7Z449 [extracellular] + pmet_HMR_1194_REV [mitochondria] -> 5-oxo-(6E)-12-epi-LTB4 [mitochondria] + H+ [mitochondria] + NADPH [mitochondria]
   Genes: CYP2U1

853. (reversible) (No4) (HMR_1194_REVNo4)
   2.2694e-06 prot_Q96SQ9 [extracellular] + pmet_HMR_1194_REV [mitochondria] -> 5-oxo-(6E)-12-epi-LTB4 [mitochondria] + H+ [mitochondria] + NADPH [mitochondria]
   Genes: CYP2S1

854. (reversible) (arm) (arm_HMR_1201_REV)
   6,7-dihydro-5-oxo-12-epi-LTB4 + ATP + CoA -> pmet_HMR_1201_REV  (mitochondria)
   Genes: ACSL4 or ACSL3 or ACSL1

855. (reversible) (No1) (HMR_1201_REVNo1)
   0.0095785 prot_O60488 [extracellular] + pmet_HMR_1201_REV [mitochondria] -> 5-oxo-12(S)-hydroxy-eicosa-(8E,10E,14Z)-trienoyl-CoA [mitochondria] + AMP [mitochondria] + PPi [mitochondria]
   Genes: ACSL4

856. (arm) (arm_HMR_1201)
   5-oxo-12(S)-hydroxy-eicosa-(8E,10E,14Z)-trienoyl-CoA + AMP + PPi -> pmet_HMR_1201  (mitochondria)
   Genes: ACSL4 or ACSL3 or ACSL1

857. (No1) (HMR_1201No1)
   0.00023148 prot_O60488 [extracellular] + pmet_HMR_1201 [mitochondria] -> 6,7-dihydro-5-oxo-12-epi-LTB4 [mitochondria] + ATP [mitochondria] + CoA [mitochondria]
   Genes: ACSL4

858. (No2) (HMR_1201No2)
   0.00023148 prot_O95573 [extracellular] + pmet_HMR_1201 [mitochondria] -> 6,7-dihydro-5-oxo-12-epi-LTB4 [mitochondria] + ATP [mitochondria] + CoA [mitochondria]
   Genes: ACSL3

859. (No3) (HMR_1201No3)
   0.00023148 prot_P33121 [extracellular] + pmet_HMR_1201 [mitochondria] -> 6,7-dihydro-5-oxo-12-epi-LTB4 [mitochondria] + ATP [mitochondria] + CoA [mitochondria]
   Genes: ACSL1

860. (arm) (arm_HMR_1204)
   5-oxo-12(S)-hydroxy-eicosa-(8E,10E,14Z)-trienoyl-CoA + O2 -> pmet_HMR_1204  (mitochondria)
   Genes: ACOX3 or ACOX1

861. (No1) (HMR_1204No1)
   12.8601 prot_O15254 [extracellular] + pmet_HMR_1204 [mitochondria] -> 5-oxo-12(S)-hydroxy-eicosa-(2E,8E,10E,14Z)-tetraenoyl-CoA [mitochondria] + H2O2 [mitochondria]
   Genes: ACOX3

862. (No1) (HMR_1206No1)
   5-oxo-12(S)-hydroxy-eicosa-(2E,8E,10E,14Z)-tetraenoyl-CoA [mitochondria] + H2O [mitochondria] + 4.9017e-08 prot_P30084 [extracellular] + 4.9017e-08 prot_P40939 [extracellular] + 4.9017e-08 prot_Q08426 [extracellular] -> 3(S),12(S)-dihydroxy-5-oxo-eicosa-(8E,10E,14Z)-trienoyl-CoA [mitochondria]
   Genes: HADHA and EHHADH and ECHS1

863. (No1) (HMR_1208No1)
   3(S),12(S)-dihydroxy-5-oxo-eicosa-(8E,10E,14Z)-trienoyl-CoA [mitochondria] + NAD+ [mitochondria] + 1.5288e-07 prot_P40939 [extracellular] + 1.5288e-07 prot_Q16836 [extracellular] + 1.5288e-07 prot_Q99714 [extracellular] -> 3,5-dioxo-12(S)-hydroxy-eicosa-(8E,10E,14Z)-trienoyl-CoA [mitochondria] + H+ [mitochondria] + NADH [mitochondria]
   Genes: HSD17B10 and HADHA and HADH

864. (No1) (HMR_1210No1)
   3,5-dioxo-12(S)-hydroxy-eicosa-(8E,10E,14Z)-trienoyl-CoA [mitochondria] + CoA [mitochondria] + 1.8769e-05 prot_P40939 [extracellular] + 1.8769e-05 prot_P42765 [extracellular] + 1.8769e-05 prot_P55084 [extracellular] -> 3-oxo-10(S)-hydroxy-octadeca-(6E,8E,12Z)-trienoyl-CoA [mitochondria] + acetyl-CoA [mitochondria]
   Genes: HADHA and HADHB and ACAA2

865. (arm) (arm_HMR_1212)
   3-oxo-10(S)-hydroxy-octadeca-(6E,8E,12Z)-trienoyl-CoA + H2O -> pmet_HMR_1212  (mitochondria)
   Genes: ACOT7 or ACOT2

866. (No1) (HMR_1212No1)
   8.4175e-07 prot_O00154 [extracellular] + pmet_HMR_1212 [mitochondria] -> 3-oxo-10(S)-hydroxy-octadeca-(6E,8E,12Z)-trienoate [mitochondria] + CoA [mitochondria] + H+ [mitochondria]
   Genes: ACOT7

867. (No2) (HMR_1212No2)
   8.4175e-07 prot_P49753 [extracellular] + pmet_HMR_1212 [mitochondria] -> 3-oxo-10(S)-hydroxy-octadeca-(6E,8E,12Z)-trienoate [mitochondria] + CoA [mitochondria] + H+ [mitochondria]
   Genes: ACOT2

868. (No2) (HMR_1204No2)
   12.8601 prot_Q15067 [extracellular] + pmet_HMR_1204 [mitochondria] -> 5-oxo-12(S)-hydroxy-eicosa-(2E,8E,10E,14Z)-tetraenoyl-CoA [mitochondria] + H2O2 [mitochondria]
   Genes: ACOX1

869. (reversible) (No2) (HMR_1201_REVNo2)
   0.0095785 prot_O95573 [extracellular] + pmet_HMR_1201_REV [mitochondria] -> 5-oxo-12(S)-hydroxy-eicosa-(8E,10E,14Z)-trienoyl-CoA [mitochondria] + AMP [mitochondria] + PPi [mitochondria]
   Genes: ACSL3

870. (reversible) (No3) (HMR_1201_REVNo3)
   0.0095785 prot_P33121 [extracellular] + pmet_HMR_1201_REV [mitochondria] -> 5-oxo-12(S)-hydroxy-eicosa-(8E,10E,14Z)-trienoyl-CoA [mitochondria] + AMP [mitochondria] + PPi [mitochondria]
   Genes: ACSL1

871. (No2) (HMR_1194No2)
   2.1786e-05 prot_P04798 [extracellular] + pmet_HMR_1194 [mitochondria] -> 6,7-dihydro-5-oxo-12-epi-LTB4 [mitochondria] + NADP+ [mitochondria]
   Genes: CYP1A1

872. (No3) (HMR_1194No3)
   2.1786e-05 prot_Q7Z449 [extracellular] + pmet_HMR_1194 [mitochondria] -> 6,7-dihydro-5-oxo-12-epi-LTB4 [mitochondria] + NADP+ [mitochondria]
   Genes: CYP2U1

873. (No4) (HMR_1194No4)
   2.1786e-05 prot_Q96SQ9 [extracellular] + pmet_HMR_1194 [mitochondria] -> 6,7-dihydro-5-oxo-12-epi-LTB4 [mitochondria] + NADP+ [mitochondria]
   Genes: CYP2S1

874. (reversible) (No2) (HMR_1191_REVNo2)
   1.1431e-06 prot_P16152 [extracellular] + pmet_HMR_1191_REV [mitochondria] -> 5-oxo-(6E)-12-epi-LTB4 [mitochondria] + H+ [mitochondria] + NADPH [mitochondria]
   Genes: CBR1

875. (reversible) (No3) (HMR_1191_REVNo3)
   1.1431e-06 prot_O75828 [extracellular] + pmet_HMR_1191_REV [mitochondria] -> 5-oxo-(6E)-12-epi-LTB4 [mitochondria] + H+ [mitochondria] + NADPH [mitochondria]
   Genes: CBR3

876. (No2) (HMR_1191No2)
   1.5518e-06 prot_P16152 [extracellular] + pmet_HMR_1191 [mitochondria] -> 6-trans-12-epi-LTB4 [mitochondria] + NADP+ [mitochondria]
   Genes: CBR1

877. (No3) (HMR_1191No3)
   1.5518e-06 prot_O75828 [extracellular] + pmet_HMR_1191 [mitochondria] -> 6-trans-12-epi-LTB4 [mitochondria] + NADP+ [mitochondria]
   Genes: CBR3

878. (arm) (arm_HMR_1192)
   5-oxo-(6E)-12-epi-LTB4 + H+ + NADPH -> pmet_HMR_1192  (peroxisome)
   Genes: DHRS4 or CBR1 or CBR3

879. (No1) (HMR_1192No1)
   1.5518e-06 prot_Q9BTZ2 [extracellular] + pmet_HMR_1192 [peroxisome] -> 6-trans-12-epi-LTB4 [peroxisome] + NADP+ [peroxisome]
   Genes: DHRS4

880. (reversible) (arm) (arm_HMR_1192_REV)
   6-trans-12-epi-LTB4 + NADP+ -> pmet_HMR_1192_REV  (peroxisome)
   Genes: DHRS4 or CBR1 or CBR3

881. (reversible) (No1) (HMR_1192_REVNo1)
   1.1431e-06 prot_Q9BTZ2 [extracellular] + pmet_HMR_1192_REV [peroxisome] -> 5-oxo-(6E)-12-epi-LTB4 [peroxisome] + H+ [peroxisome] + NADPH [peroxisome]
   Genes: DHRS4

882. (arm) (arm_HMR_1196)
   5-oxo-(6E)-12-epi-LTB4 + H+ + NADPH -> pmet_HMR_1196  (peroxisome)
   Genes: CYP1B1 or CYP1A1 or CYP2U1 or CYP2S1 or CYP3A7-CYP3A51P

883. (No1) (HMR_1196No1)
   2.1786e-05 prot_Q16678 [extracellular] + pmet_HMR_1196 [peroxisome] -> 6,7-dihydro-5-oxo-12-epi-LTB4 [peroxisome] + NADP+ [peroxisome]
   Genes: CYP1B1

884. (reversible) (arm) (arm_HMR_1196_REV)
   6,7-dihydro-5-oxo-12-epi-LTB4 + NADP+ -> pmet_HMR_1196_REV  (peroxisome)
   Genes: CYP1B1 or CYP1A1 or CYP2U1 or CYP2S1 or CYP3A7-CYP3A51P

885. (reversible) (No1) (HMR_1196_REVNo1)
   2.2694e-06 prot_Q16678 [extracellular] + pmet_HMR_1196_REV [peroxisome] -> 5-oxo-(6E)-12-epi-LTB4 [peroxisome] + H+ [peroxisome] + NADPH [peroxisome]
   Genes: CYP1B1

886. (reversible) (No2) (HMR_1196_REVNo2)
   2.2694e-06 prot_P04798 [extracellular] + pmet_HMR_1196_REV [peroxisome] -> 5-oxo-(6E)-12-epi-LTB4 [peroxisome] + H+ [peroxisome] + NADPH [peroxisome]
   Genes: CYP1A1

887. (reversible) (No3) (HMR_1196_REVNo3)
   2.2694e-06 prot_Q7Z449 [extracellular] + pmet_HMR_1196_REV [peroxisome] -> 5-oxo-(6E)-12-epi-LTB4 [peroxisome] + H+ [peroxisome] + NADPH [peroxisome]
   Genes: CYP2U1

888. (reversible) (No4) (HMR_1196_REVNo4)
   2.2694e-06 prot_Q96SQ9 [extracellular] + pmet_HMR_1196_REV [peroxisome] -> 5-oxo-(6E)-12-epi-LTB4 [peroxisome] + H+ [peroxisome] + NADPH [peroxisome]
   Genes: CYP2S1

889. (reversible) (arm) (arm_HMR_1203_REV)
   6,7-dihydro-5-oxo-12-epi-LTB4 + ATP + CoA -> pmet_HMR_1203_REV  (peroxisome)
   Genes: ACSL4 or ACSL3 or ACSL1

890. (reversible) (No1) (HMR_1203_REVNo1)
   0.0095785 prot_O60488 [extracellular] + pmet_HMR_1203_REV [peroxisome] -> 5-oxo-12(S)-hydroxy-eicosa-(8E,10E,14Z)-trienoyl-CoA [peroxisome] + AMP [peroxisome] + PPi [peroxisome]
   Genes: ACSL4

891. (arm) (arm_HMR_1203)
   5-oxo-12(S)-hydroxy-eicosa-(8E,10E,14Z)-trienoyl-CoA + AMP + PPi -> pmet_HMR_1203  (peroxisome)
   Genes: ACSL4 or ACSL3 or ACSL1

892. (No1) (HMR_1203No1)
   0.00023148 prot_O60488 [extracellular] + pmet_HMR_1203 [peroxisome] -> 6,7-dihydro-5-oxo-12-epi-LTB4 [peroxisome] + ATP [peroxisome] + CoA [peroxisome]
   Genes: ACSL4

893. (No2) (HMR_1203No2)
   0.00023148 prot_O95573 [extracellular] + pmet_HMR_1203 [peroxisome] -> 6,7-dihydro-5-oxo-12-epi-LTB4 [peroxisome] + ATP [peroxisome] + CoA [peroxisome]
   Genes: ACSL3

894. (No3) (HMR_1203No3)
   0.00023148 prot_P33121 [extracellular] + pmet_HMR_1203 [peroxisome] -> 6,7-dihydro-5-oxo-12-epi-LTB4 [peroxisome] + ATP [peroxisome] + CoA [peroxisome]
   Genes: ACSL1

895. (arm) (arm_HMR_1205)
   5-oxo-12(S)-hydroxy-eicosa-(8E,10E,14Z)-trienoyl-CoA + O2 -> pmet_HMR_1205  (peroxisome)
   Genes: ACOX3 or ACOX1

896. (No1) (HMR_1205No1)
   12.8601 prot_O15254 [extracellular] + pmet_HMR_1205 [peroxisome] -> 5-oxo-12(S)-hydroxy-eicosa-(2E,8E,10E,14Z)-tetraenoyl-CoA [peroxisome] + H2O2 [peroxisome]
   Genes: ACOX3

897. (No1) (HMR_1207No1)
   5-oxo-12(S)-hydroxy-eicosa-(2E,8E,10E,14Z)-tetraenoyl-CoA [peroxisome] + H2O [peroxisome] + 1.5288e-07 prot_P40939 [extracellular] + 1.5288e-07 prot_Q08426 [extracellular] + 1.5288e-07 prot_O75521 [extracellular] + 1.5288e-07 prot_P42126 [extracellular] -> 3(S),12(S)-dihydroxy-5-oxo-eicosa-(8E,10E,14Z)-trienoyl-CoA [peroxisome]
   Genes: HADHA and EHHADH and ECI1 and ECI2

898. (No1) (HMR_1209No1)
   3(S),12(S)-dihydroxy-5-oxo-eicosa-(8E,10E,14Z)-trienoyl-CoA [peroxisome] + NAD+ [peroxisome] + 1.5288e-07 prot_Q08426 [extracellular] + 1.5288e-07 prot_P09110 [extracellular] + 1.5288e-07 prot_P51659 [extracellular] -> 3,5-dioxo-12(S)-hydroxy-eicosa-(8E,10E,14Z)-trienoyl-CoA [peroxisome] + H+ [peroxisome] + NADH [peroxisome]
   Genes: ACAA1 and EHHADH and HSD17B4

899. (No1) (HMR_1211No1)
   3,5-dioxo-12(S)-hydroxy-eicosa-(8E,10E,14Z)-trienoyl-CoA [peroxisome] + CoA [peroxisome] + 1.8769e-05 prot_P09110 [extracellular] + 1.8769e-05 prot_Q9ULV0 [extracellular] -> 3-oxo-10(S)-hydroxy-octadeca-(6E,8E,12Z)-trienoyl-CoA [peroxisome] + acetyl-CoA [peroxisome]
   Genes: ACAA1 and MYO5B

900. (arm) (arm_HMR_1213)
   3-oxo-10(S)-hydroxy-octadeca-(6E,8E,12Z)-trienoyl-CoA + H2O -> pmet_HMR_1213  (peroxisome)
   Genes: ACOT7 or ACOT2

901. (No1) (HMR_1213No1)
   8.4175e-07 prot_O00154 [extracellular] + pmet_HMR_1213 [peroxisome] -> 3-oxo-10(S)-hydroxy-octadeca-(6E,8E,12Z)-trienoate [peroxisome] + CoA [peroxisome] + H+ [peroxisome]
   Genes: ACOT7

902. (No2) (HMR_1213No2)
   8.4175e-07 prot_P49753 [extracellular] + pmet_HMR_1213 [peroxisome] -> 3-oxo-10(S)-hydroxy-octadeca-(6E,8E,12Z)-trienoate [peroxisome] + CoA [peroxisome] + H+ [peroxisome]
   Genes: ACOT2

903. (No2) (HMR_1205No2)
   12.8601 prot_Q15067 [extracellular] + pmet_HMR_1205 [peroxisome] -> 5-oxo-12(S)-hydroxy-eicosa-(2E,8E,10E,14Z)-tetraenoyl-CoA [peroxisome] + H2O2 [peroxisome]
   Genes: ACOX1

904. (reversible) (No2) (HMR_1203_REVNo2)
   0.0095785 prot_O95573 [extracellular] + pmet_HMR_1203_REV [peroxisome] -> 5-oxo-12(S)-hydroxy-eicosa-(8E,10E,14Z)-trienoyl-CoA [peroxisome] + AMP [peroxisome] + PPi [peroxisome]
   Genes: ACSL3

905. (reversible) (No3) (HMR_1203_REVNo3)
   0.0095785 prot_P33121 [extracellular] + pmet_HMR_1203_REV [peroxisome] -> 5-oxo-12(S)-hydroxy-eicosa-(8E,10E,14Z)-trienoyl-CoA [peroxisome] + AMP [peroxisome] + PPi [peroxisome]
   Genes: ACSL1

906. (No2) (HMR_1196No2)
   2.1786e-05 prot_P04798 [extracellular] + pmet_HMR_1196 [peroxisome] -> 6,7-dihydro-5-oxo-12-epi-LTB4 [peroxisome] + NADP+ [peroxisome]
   Genes: CYP1A1

907. (No3) (HMR_1196No3)
   2.1786e-05 prot_Q7Z449 [extracellular] + pmet_HMR_1196 [peroxisome] -> 6,7-dihydro-5-oxo-12-epi-LTB4 [peroxisome] + NADP+ [peroxisome]
   Genes: CYP2U1

908. (No4) (HMR_1196No4)
   2.1786e-05 prot_Q96SQ9 [extracellular] + pmet_HMR_1196 [peroxisome] -> 6,7-dihydro-5-oxo-12-epi-LTB4 [peroxisome] + NADP+ [peroxisome]
   Genes: CYP2S1

909. (reversible) (No2) (HMR_1192_REVNo2)
   1.1431e-06 prot_P16152 [extracellular] + pmet_HMR_1192_REV [peroxisome] -> 5-oxo-(6E)-12-epi-LTB4 [peroxisome] + H+ [peroxisome] + NADPH [peroxisome]
   Genes: CBR1

910. (reversible) (No3) (HMR_1192_REVNo3)
   1.1431e-06 prot_O75828 [extracellular] + pmet_HMR_1192_REV [peroxisome] -> 5-oxo-(6E)-12-epi-LTB4 [peroxisome] + H+ [peroxisome] + NADPH [peroxisome]
   Genes: CBR3

911. (No2) (HMR_1192No2)
   1.5518e-06 prot_P16152 [extracellular] + pmet_HMR_1192 [peroxisome] -> 6-trans-12-epi-LTB4 [peroxisome] + NADP+ [peroxisome]
   Genes: CBR1

912. (No3) (HMR_1192No3)
   1.5518e-06 prot_O75828 [extracellular] + pmet_HMR_1192 [peroxisome] -> 6-trans-12-epi-LTB4 [peroxisome] + NADP+ [peroxisome]
   Genes: CBR3

913. (arm) (arm_HMR_1195)
   5-oxo-(6E)-12-epi-LTB4 + H+ + NADPH -> pmet_HMR_1195  (endoplasmic reticulum)
   Genes: CYP1B1 or CYP1A1 or CYP2U1 or CYP2S1 or CYP3A7-CYP3A51P

914. (No1) (HMR_1195No1)
   2.1786e-05 prot_Q16678 [extracellular] + pmet_HMR_1195 [endoplasmic reticulum] -> 6,7-dihydro-5-oxo-12-epi-LTB4 [endoplasmic reticulum] + NADP+ [endoplasmic reticulum]
   Genes: CYP1B1

915. (reversible) (arm) (arm_HMR_1195_REV)
   6,7-dihydro-5-oxo-12-epi-LTB4 + NADP+ -> pmet_HMR_1195_REV  (endoplasmic reticulum)
   Genes: CYP1B1 or CYP1A1 or CYP2U1 or CYP2S1 or CYP3A7-CYP3A51P

916. (reversible) (No1) (HMR_1195_REVNo1)
   2.2694e-06 prot_Q16678 [extracellular] + pmet_HMR_1195_REV [endoplasmic reticulum] -> 5-oxo-(6E)-12-epi-LTB4 [endoplasmic reticulum] + H+ [endoplasmic reticulum] + NADPH [endoplasmic reticulum]
   Genes: CYP1B1

917. (reversible) (No2) (HMR_1195_REVNo2)
   2.2694e-06 prot_P04798 [extracellular] + pmet_HMR_1195_REV [endoplasmic reticulum] -> 5-oxo-(6E)-12-epi-LTB4 [endoplasmic reticulum] + H+ [endoplasmic reticulum] + NADPH [endoplasmic reticulum]
   Genes: CYP1A1

918. (reversible) (No3) (HMR_1195_REVNo3)
   2.2694e-06 prot_Q7Z449 [extracellular] + pmet_HMR_1195_REV [endoplasmic reticulum] -> 5-oxo-(6E)-12-epi-LTB4 [endoplasmic reticulum] + H+ [endoplasmic reticulum] + NADPH [endoplasmic reticulum]
   Genes: CYP2U1

919. (reversible) (No4) (HMR_1195_REVNo4)
   2.2694e-06 prot_Q96SQ9 [extracellular] + pmet_HMR_1195_REV [endoplasmic reticulum] -> 5-oxo-(6E)-12-epi-LTB4 [endoplasmic reticulum] + H+ [endoplasmic reticulum] + NADPH [endoplasmic reticulum]
   Genes: CYP2S1

920. (reversible) (arm) (arm_HMR_1202_REV)
   6,7-dihydro-5-oxo-12-epi-LTB4 + ATP + CoA -> pmet_HMR_1202_REV  (endoplasmic reticulum)
   Genes: ACSL4 or ACSL3 or ACSL1

921. (reversible) (No1) (HMR_1202_REVNo1)
   0.0095785 prot_O60488 [extracellular] + pmet_HMR_1202_REV [endoplasmic reticulum] -> 5-oxo-12(S)-hydroxy-eicosa-(8E,10E,14Z)-trienoyl-CoA [endoplasmic reticulum] + AMP [endoplasmic reticulum] + PPi [endoplasmic reticulum]
   Genes: ACSL4

922. (arm) (arm_HMR_1202)
   5-oxo-12(S)-hydroxy-eicosa-(8E,10E,14Z)-trienoyl-CoA + AMP + PPi -> pmet_HMR_1202  (endoplasmic reticulum)
   Genes: ACSL4 or ACSL3 or ACSL1

923. (No1) (HMR_1202No1)
   0.00023148 prot_O60488 [extracellular] + pmet_HMR_1202 [endoplasmic reticulum] -> 6,7-dihydro-5-oxo-12-epi-LTB4 [endoplasmic reticulum] + ATP [endoplasmic reticulum] + CoA [endoplasmic reticulum]
   Genes: ACSL4

924. (No2) (HMR_1202No2)
   0.00023148 prot_O95573 [extracellular] + pmet_HMR_1202 [endoplasmic reticulum] -> 6,7-dihydro-5-oxo-12-epi-LTB4 [endoplasmic reticulum] + ATP [endoplasmic reticulum] + CoA [endoplasmic reticulum]
   Genes: ACSL3

925. (No3) (HMR_1202No3)
   0.00023148 prot_P33121 [extracellular] + pmet_HMR_1202 [endoplasmic reticulum] -> 6,7-dihydro-5-oxo-12-epi-LTB4 [endoplasmic reticulum] + ATP [endoplasmic reticulum] + CoA [endoplasmic reticulum]
   Genes: ACSL1

926. (reversible) (No2) (HMR_1202_REVNo2)
   0.0095785 prot_O95573 [extracellular] + pmet_HMR_1202_REV [endoplasmic reticulum] -> 5-oxo-12(S)-hydroxy-eicosa-(8E,10E,14Z)-trienoyl-CoA [endoplasmic reticulum] + AMP [endoplasmic reticulum] + PPi [endoplasmic reticulum]
   Genes: ACSL3

927. (reversible) (No3) (HMR_1202_REVNo3)
   0.0095785 prot_P33121 [extracellular] + pmet_HMR_1202_REV [endoplasmic reticulum] -> 5-oxo-12(S)-hydroxy-eicosa-(8E,10E,14Z)-trienoyl-CoA [endoplasmic reticulum] + AMP [endoplasmic reticulum] + PPi [endoplasmic reticulum]
   Genes: ACSL1

928. (No2) (HMR_1195No2)
   2.1786e-05 prot_P04798 [extracellular] + pmet_HMR_1195 [endoplasmic reticulum] -> 6,7-dihydro-5-oxo-12-epi-LTB4 [endoplasmic reticulum] + NADP+ [endoplasmic reticulum]
   Genes: CYP1A1

929. (No3) (HMR_1195No3)
   2.1786e-05 prot_Q7Z449 [extracellular] + pmet_HMR_1195 [endoplasmic reticulum] -> 6,7-dihydro-5-oxo-12-epi-LTB4 [endoplasmic reticulum] + NADP+ [endoplasmic reticulum]
   Genes: CYP2U1

930. (No4) (HMR_1195No4)
   2.1786e-05 prot_Q96SQ9 [extracellular] + pmet_HMR_1195 [endoplasmic reticulum] -> 6,7-dihydro-5-oxo-12-epi-LTB4 [endoplasmic reticulum] + NADP+ [endoplasmic reticulum]
   Genes: CYP2S1

931. (arm) (arm_HMR_1265)
   10,11-dihydro-LTB4-CoA + AMP + PPi -> pmet_HMR_1265  (endoplasmic reticulum)
   Genes: ACSL4 or ACSL3 or ACSL1

932. (No1) (HMR_1265No1)
   0.00023148 prot_O60488 [extracellular] + pmet_HMR_1265 [endoplasmic reticulum] -> 10,11-dihydro-LTB4 [endoplasmic reticulum] + ATP [endoplasmic reticulum] + CoA [endoplasmic reticulum]
   Genes: ACSL4

933. (reversible) (arm) (arm_HMR_1265_REV)
   10,11-dihydro-LTB4 + ATP + CoA -> pmet_HMR_1265_REV  (endoplasmic reticulum)
   Genes: ACSL4 or ACSL3 or ACSL1

934. (reversible) (No1) (HMR_1265_REVNo1)
   0.0095785 prot_O60488 [extracellular] + pmet_HMR_1265_REV [endoplasmic reticulum] -> 10,11-dihydro-LTB4-CoA [endoplasmic reticulum] + AMP [endoplasmic reticulum] + PPi [endoplasmic reticulum]
   Genes: ACSL4

935. (reversible) (No2) (HMR_1265_REVNo2)
   0.0095785 prot_O95573 [extracellular] + pmet_HMR_1265_REV [endoplasmic reticulum] -> 10,11-dihydro-LTB4-CoA [endoplasmic reticulum] + AMP [endoplasmic reticulum] + PPi [endoplasmic reticulum]
   Genes: ACSL3

936. (reversible) (No3) (HMR_1265_REVNo3)
   0.0095785 prot_P33121 [extracellular] + pmet_HMR_1265_REV [endoplasmic reticulum] -> 10,11-dihydro-LTB4-CoA [endoplasmic reticulum] + AMP [endoplasmic reticulum] + PPi [endoplasmic reticulum]
   Genes: ACSL1

937. (No2) (HMR_1265No2)
   0.00023148 prot_O95573 [extracellular] + pmet_HMR_1265 [endoplasmic reticulum] -> 10,11-dihydro-LTB4 [endoplasmic reticulum] + ATP [endoplasmic reticulum] + CoA [endoplasmic reticulum]
   Genes: ACSL3

938. (No3) (HMR_1265No3)
   0.00023148 prot_P33121 [extracellular] + pmet_HMR_1265 [endoplasmic reticulum] -> 10,11-dihydro-LTB4 [endoplasmic reticulum] + ATP [endoplasmic reticulum] + CoA [endoplasmic reticulum]
   Genes: ACSL1